Transport, Inner Membrane in an organism or community that the file does not name
Subsystem of bin20_SPAdes_re-assembly_contigs.fa_assembly.RAST.mdl (vicru93/Community-scale-metabolic-modelling-in-AD), a genome-scale metabolic model of an organism or community that the file does not name. It holds 3 reactions.
The model file names no subsystems; reactions are grouped by the subsystem or pathway that their identifiers have in BiGG, VMH, KEGG or MetaCyc, so a group may be only a fragment of its pathway.

- Formate [extracellular space] + H+ [extracellular space] ⇌ Formate [cytosol] + H+ [cytosol]. formate transport in via proton symport, no gene assigned. MetaNetX MNXR99621.
- H2O [cytosol] + ATP [cytosol] + L-Threonine [extracellular space] → ADP [cytosol] + Phosphate [cytosol] + H+ [cytosol] + L-Threonine [cytosol]. ATP phosphohydrolase (polar-amino-acid-importing) (EC 3.6.3.21), no gene assigned. MetaNetX MNXR104849.
- L-Aspartate [extracellular space] + H+ [extracellular space] → L-Aspartate [cytosol] + H+ [cytosol]. Aspartate-H+ symport, no gene assigned. MetaNetX MNXR96106.